One subsystem of Leptolyngbya_sp.O-77 (paromita98/RECONSTRUCTION-OF-GENOME-SCALE-METABOLIC-MODEL), a genome-scale metabolic model of an organism or community that the file does not name: 3 reactions and 2 genes.

1. L-tyrosine carboxy-lyase (tyramine-forming), EC 4.1.1.28, 4.1.1.25
   H+ + L-Tyrosine → CO2 + Tyramine  (cytosol)

2. 3,4-Dihydroxy-L-phenylalanine:2-oxoglutarate aminotransferase, EC 2.6.1.49
   2-Oxoglutarate + L-Dopa ⇌ L-Glutamate + 3-(3,4-Dihydroxyphenyl)pyruvate  (cytosol)
   Genes: NZ_AP017367_1_3377051_3378466 or NZ_AP017367_1_834844_833453

3. 3,4-Dihydroxy-L-phenylalanine carboxy-lyase, EC 4.1.1.28, 4.1.1.25
   H+ + L-Dopa → CO2 + Dopamine  (cytosol)

Subsystem: (S)-reticuline biosynthesis II